One subsystem of AGORA2 Salmonella enterica subsp enterica serovar Agona str 04 O 05, a genome-scale metabolic model of Salmonella enterica subsp enterica serovar Agona str 04 O 05, version 2.01: 5 reactions and 4 genes.

1. GD1b synthase
   CMP-N-acetyl-beta-neuraminate(2-) + ganglioside GM1 ⇌ CMP + GD1b + H+  (cytosol)
   Genes: SA04_RS25305 or WP_000348074.1

2. GD2 synthase
   N-Acetyl-D-galactosaminyl-1,4-beta-N-acetylneuraminyl-2,3-alpha-D- galactosyl-1,4-beta-D-glucosylceramide + CMP-N-acetyl-beta-neuraminate(2-) ⇌ CMP + GD2 + H+  (cytosol)
   Genes: SA04_RS25305 or WP_000348074.1

3. GQ1 synthase
   CMP-N-acetyl-beta-neuraminate(2-) + GT1a ⇌ CMP + GQ1 + H+  (cytosol)
   Genes: SA04_RS25305 or WP_000348074.1

4. GT1b synthase
   CMP-N-acetyl-beta-neuraminate(2-) + N-acetylneuraminosyl-D-galactosyl-N-acetyl-D-galactosaminyl-(N-acetylneuraminosyl)-D-galactosyl-D-glucosylceramide dianion ⇌ CMP + GT1b + H+  (cytosol)
   Genes: SA04_RS25305 or WP_000348074.1

5. Sialidase, Cytosol (Neu2)
   GT1b + H2O → N-acetylneuraminate + GD1b  (cytosol)
   Genes: SA04_RS21440 or WP_000871527.1

Genes: SA04_RS25305, WP_000348074.1, SA04_RS21440, WP_000871527.1

Subsystem: O-glycan degradation